Generated by homology with MetaCyc database (JunGeng/Microbiota-D3), a genome-scale metabolic model of an organism or community that the file does not name: subsystems with one or two reactions (part 4 of 4)

L-lysine biosynthesis V
1. [LysW]-L-2-aminoadipate 6-phosphate reductase (RXN-5183)
   C-terminal-L-glutamyl-gamma-L-alpha-aminoadipate 6-phosphate(4-) + NADPH + H+ → C-terminal-L-glutamyl-gamma-L-alpha-aminoadipate semialdehyde(2-) + NADP+ + phosphate  (system)
   Genes: WP_015516289.1

mucin core 1 and core 2 O-glycosylation
1. glycoprotein-N-acetylgalactosamine 3-beta-galactosyltransferase;[glycoprotein]-N-acetylgalactosamine beta-1,3-galactosyltransferase (2.4.1.122-RXN), EC 2.4.1.122
   UDP-alpha-D-galactose + D-Gal-NAc--Glycoproteins → Core1 + H+ + UDP  (system)
   Genes: WP_148207833.1

cis-zeatin biosynthesis
1. tRNA dimethylallyltransferase (RXN0-6274), EC 2.5.1.75
   dimethylallyl diphosphate + 16S -rRNA adenine → 2-methylthio-N-dimethylallyladenosine37 in tRNA + diphosphate  (system)
   Genes: WP_012742590.1

NAD/NADP-NADH/NADPH cytosolic interconversion (yeast)
1. isocitrate dehydrogenase;NADP-dependent isocitrate dehydrogenase;NADP+-dependent isocitrate dehydrogenase (ISOCITDEH-RXN), EC 1.1.1.42
   NADP+ + D-threo-isocitrate ⇌ 2-oxoglutarate + CO2 + NADPH  (system)
   Genes: WP_012742807.1
2. NAD kinase;NAD(+) kinase (NAD-KIN-RXN), EC 2.7.1.23
   ATP + NAD+ → ADP + NADP+ + H+  (system)
   Genes: WP_012743042.1

L-homomethionine biosynthesis
1. 2-oxo-5-methylthiopentanoate aminotransferase (RXN-2205)
   5-(methylsulfanyl)-2-oxopentanoate + Amino-Acids-20 ⇌ 2-Oxo-carboxylates + L-homomethionine  (system)
   Genes: WP_015517407.1

2-methylcitrate cycle I
1. 2-methylcitrate synthase (2-METHYLCITRATE-SYNTHASE-RXN), EC 2.3.3.5
   oxaloacetate + propanoyl-CoA + H2O ⇌ CoA + (2S,3S)-2-methylcitrate + H+  (system)
   Genes: WP_012742038.1 or WP_041254321.1

2-methylcitrate cycle II
1. 2-methylcitrate synthase (2-METHYLCITRATE-SYNTHASE-RXN), EC 2.3.3.5
   oxaloacetate + propanoyl-CoA + H2O ⇌ CoA + (2S,3S)-2-methylcitrate + H+  (system)
   Genes: WP_012742038.1 or WP_041254321.1

fructose degradation
1. 1-phosphofructokinase (1PFRUCTPHOSN-RXN), EC 2.7.1.56
   ATP + beta-D-fructofuranose 1-phosphate → ADP + beta-D-fructose 1,6-bisphosphate + H+  (system)
   Genes: WP_012740947.1

Fe(II) oxidation
1. NADH:ubiquinone oxidoreductase (H+-transporting);NADH dehydrogenase;NADH-ubiquinone oxidoreductase;proton-translocating NADH-quinone oxidoreductase (NADH-DEHYDROG-A-RXN), EC 7.1.1.2
   NADH + H+ + UQ ⇌ NAD+ + UQH2  (system)
   Genes: WP_012741316.1

NAD/NADH phosphorylation and dephosphorylation
1. NADH:ubiquinone oxidoreductase (H+-transporting);NADH dehydrogenase;NADH-ubiquinone oxidoreductase;proton-translocating NADH-quinone oxidoreductase (NADH-DEHYDROG-A-RXN), EC 7.1.1.2
   NADH + H+ + UQ ⇌ NAD+ + UQH2  (system)
   Genes: WP_012741316.1
2. NAD kinase;NAD(+) kinase (NAD-KIN-RXN), EC 2.7.1.23
   ATP + NAD+ → ADP + NADP+ + H+  (system)
   Genes: WP_012743042.1

NADH to cytochrome bd oxidase electron transfer I
1. NADH:ubiquinone oxidoreductase (H+-transporting);NADH dehydrogenase;NADH-ubiquinone oxidoreductase;proton-translocating NADH-quinone oxidoreductase (NADH-DEHYDROG-A-RXN), EC 7.1.1.2
   NADH + H+ + UQ ⇌ NAD+ + UQH2  (system)
   Genes: WP_012741316.1

NADH to cytochrome bo oxidase electron transfer I
1. NADH:ubiquinone oxidoreductase (H+-transporting);NADH dehydrogenase;NADH-ubiquinone oxidoreductase;proton-translocating NADH-quinone oxidoreductase (NADH-DEHYDROG-A-RXN), EC 7.1.1.2
   NADH + H+ + UQ ⇌ NAD+ + UQH2  (system)
   Genes: WP_012741316.1

aerobic respiration I (cytochrome c)
1. NADH:ubiquinone oxidoreductase (H+-transporting);NADH dehydrogenase;NADH-ubiquinone oxidoreductase;proton-translocating NADH-quinone oxidoreductase (NADH-DEHYDROG-A-RXN), EC 7.1.1.2
   NADH + H+ + UQ ⇌ NAD+ + UQH2  (system)
   Genes: WP_012741316.1

aerobic respiration III (alternative oxidase pathway)
1. NADH:ubiquinone oxidoreductase (H+-transporting);NADH dehydrogenase;NADH-ubiquinone oxidoreductase;proton-translocating NADH-quinone oxidoreductase (NADH-DEHYDROG-A-RXN), EC 7.1.1.2
   NADH + H+ + UQ ⇌ NAD+ + UQH2  (system)
   Genes: WP_012741316.1

ATP biosynthesis
1. ATP synthase;H+-translocating V-ATPase;ATP hydrolase (ATPSYN-RXN), EC 7.1.2.2
   ATP + H2O ⇌ ADP + H+ + phosphate  (system)
   Genes: WP_012741048.1 or WP_012741049.1 or WP_012741050.1 or WP_012743653.1 or WP_012743654.1 or WP_041254219.1

adenosylcobalamin salvage from cobalamin
1. cob(II)alamin reductase (RXN-19334)
   2 CPD-20904 + Reduced-Flavoproteins → 2 CPD-20905 + Oxidized-Flavoproteins + 2 H+  (system)
   Genes: WP_012742483.1

cobalamin salvage (eukaryotic)
1. cob(II)alamin reductase (RXN-19334)
   2 CPD-20904 + Reduced-Flavoproteins → 2 CPD-20905 + Oxidized-Flavoproteins + 2 H+  (system)
   Genes: WP_012742483.1

long chain fatty acid ester synthesis (engineered)
1. ethanol dehydrogenase;alcohol dehydrogenase (RXN-11039), EC 1.1.5.5
   acetaldehyde + UQH2 → ethanol + UQ  (system)
   Genes: WP_012741026.1

5-hydroxybenzimidazolyl adenosylcobamide biosynthesis from adenosylcobinamide-GDP
1. nicotinate-nucleotide--5-hydroxybenzimidazole phosphoribosyltransferase (RXN-19299), EC 2.4.2.21
   5-hydroxybenzimidazole + beta-nicotinate D-ribonucleotide → 5-hydroxybenzimidazole ribotide phosphate + nicotinate + H+  (system)
   Genes: WP_012742766.1
   Evidence: PMID 26246619

methylglyoxal degradation IV
1. NADPH-dependent methylglyoxal reductase;methylglyoxal reductase (NADPH-dependent) (1.1.1.283-RXN), EC 1.1.1.283
   methylglyoxal + NADPH + H+ → (S)-lactaldehyde + NADP+  (system)
   Genes: WP_012744198.1

methylglyoxal degradation V
1. NADPH-dependent methylglyoxal reductase;methylglyoxal reductase (NADPH-dependent) (1.1.1.283-RXN), EC 1.1.1.283
   methylglyoxal + NADPH + H+ → (S)-lactaldehyde + NADP+  (system)
   Genes: WP_012744198.1

protein N-glycosylation processing phase (plants and animals)
1. Glc2Man9GlcNAc2 alpha-1,3-glucosidase (RXN-18907), EC 3.2.1.207
   Glc2Man9GlcNAc2-proteins + H2O → alpha-D-glucopyranose + GlcMan9GlcNAc2-proteins  (system)
   Genes: WP_012741408.1
2. Glc1Man9GlcNAc2 alpha-1,3-glucosidase (RXN-18908), EC 3.2.1.207
   GlcMan9GlcNAc2-proteins + H2O → alpha-D-glucopyranose + Man9GlcNAc2-proteins  (system)
   Genes: WP_012741408.1

protein N-glycosylation processing phase (yeast)
1. Glc2Man9GlcNAc2 alpha-1,3-glucosidase (RXN-18907), EC 3.2.1.207
   Glc2Man9GlcNAc2-proteins + H2O → alpha-D-glucopyranose + GlcMan9GlcNAc2-proteins  (system)
   Genes: WP_012741408.1
2. Glc1Man9GlcNAc2 alpha-1,3-glucosidase (RXN-18908), EC 3.2.1.207
   GlcMan9GlcNAc2-proteins + H2O → alpha-D-glucopyranose + Man9GlcNAc2-proteins  (system)
   Genes: WP_012741408.1

phosalacine biosynthesis
1. 2-phosphinomethylmalate synthase (RXN-10829), EC 2.3.3.18
   3-(hydroxyphosphinoyl)pyruvate + acetyl-CoA + H2O → CoA + 2-(phosphonoylmethyl)malate + H+  (system)
   Genes: WP_022292881.1
2. N-acetyl-phophinothricyl-L-alanyl-L-leucine acetyl hydrolase (RXN-17198)
   N-acetylphosphinothricyl-L-alanyl-L-leucine + H2O → acetate + phosalacine  (system)
   Genes: WP_012743243.1
   Evidence: PMID 15574905

phosphinothricin tripeptide biosynthesis
1. 2-phosphinomethylmalate synthase (RXN-10829), EC 2.3.3.18
   3-(hydroxyphosphinoyl)pyruvate + acetyl-CoA + H2O → CoA + 2-(phosphonoylmethyl)malate + H+  (system)
   Genes: WP_022292881.1

L-arabinose degradation I
1. L-ribulose-5-phosphate 4-epimerase (RIBULPEPIM-RXN), EC 5.1.3.4
   L-ribulose 5-phosphate ⇌ D-xylulose 5-phosphate  (system)
   Genes: WP_012741574.1

L-ascorbate degradation I (bacterial, anaerobic)
1. L-ribulose-5-phosphate 4-epimerase (RIBULPEPIM-RXN), EC 5.1.3.4
   L-ribulose 5-phosphate ⇌ D-xylulose 5-phosphate  (system)
   Genes: WP_012741574.1

L-ascorbate degradation II (bacterial, aerobic)
1. L-ribulose-5-phosphate 4-epimerase (RIBULPEPIM-RXN), EC 5.1.3.4
   L-ribulose 5-phosphate ⇌ D-xylulose 5-phosphate  (system)
   Genes: WP_012741574.1

L-lyxose degradation
1. L-ribulose-5-phosphate 4-epimerase (RIBULPEPIM-RXN), EC 5.1.3.4
   L-ribulose 5-phosphate ⇌ D-xylulose 5-phosphate  (system)
   Genes: WP_012741574.1

5,6-dimethylbenzimidazole biosynthesis I (aerobic)
1. riboflavin kinase (RIBOFLAVINKIN-RXN), EC 2.7.1.26
   ATP + riboflavin → ADP + FMN + H+  (system)
   Genes: WP_012742779.1

roseoflavin biosynthesis
1. riboflavin kinase (RIBOFLAVINKIN-RXN), EC 2.7.1.26
   ATP + riboflavin → ADP + FMN + H+  (system)
   Genes: WP_012742779.1

6-methylpretetramide biosynthesis
1. malonamoyl-CoA synthetase (RXN-17973)
   ATP + L-glutamine + malonyl-CoA + H2O → AMP + malonamoyl-CoA + L-glutamate + diphosphate + H+  (system)
   Genes: WP_012741070.1

pyridoxal 5'-phosphate biosynthesis II
1. pyridoxal 5'-phosphate synthase (RXN-11322), EC 4.3.3.6
   aldehydo-D-ribose 5-phosphate + D-glyceraldehyde 3-phosphate + L-glutamine → L-glutamate + H+ + pyridoxal 5'-phosphate + phosphate + 3 H2O  (system)
   Genes: WP_012743707.1

D-arabitol degradation
1. D-xylulokinase;xylulose kinase;D-xyulokinase;D-xylulose kinase (XYLULOKIN-RXN), EC 2.7.1.17
   ATP + D-xylulose → ADP + H+ + D-xylulose 5-phosphate  (system)
   Genes: WP_012743379.1

D-xylose degradation I
1. D-xylulokinase;xylulose kinase;D-xyulokinase;D-xylulose kinase (XYLULOKIN-RXN), EC 2.7.1.17
   ATP + D-xylulose → ADP + H+ + D-xylulose 5-phosphate  (system)
   Genes: WP_012743379.1

xanthine and xanthosine salvage
1. xanthosine phosphorylase;purine nucleoside phosphorylase (XANTHOSINEPHOSPHORY-RXN), EC 2.4.2.1
   phosphate + xanthosine → alpha-D-ribose-1-phosphate + xanthine  (system)
   Genes: WP_012741222.1
   Evidence: PMID 11337031, 12180982

pyrimidine nucleobases salvage I
1. uracil phosphoribosyltransferase (URACIL-PRIBOSYLTRANS-RXN), EC 2.4.2.9
   5-phospho-alpha-D-ribose 1-diphosphate + uracil → diphosphate + UMP  (system)
   Genes: WP_012741040.1

UDP-alpha-D-galactose biosynthesis
1. UDP-glucose 4-epimerase;UDP-galactose 4-epimerase;UDP-D-glucose/UDP-D-galactose 4-epimerase;UDP-glucose-4-epimerase (UDPGLUCEPIM-RXN), EC 5.1.3.2
   UDP-alpha-D-glucose ⇌ UDP-alpha-D-galactose  (system)
   Genes: WP_015516548.1

colanic acid building blocks biosynthesis
1. UDP-glucose 4-epimerase;UDP-galactose 4-epimerase;UDP-D-glucose/UDP-D-galactose 4-epimerase;UDP-glucose-4-epimerase (UDPGLUCEPIM-RXN), EC 5.1.3.2
   UDP-alpha-D-glucose ⇌ UDP-alpha-D-galactose  (system)
   Genes: WP_015516548.1

UDP-N-acetyl-D-galactosamine biosynthesis I
1. UDP-N-acetylglucosamine C4-epimerase;UDP-N-acetylgalactosamine 4-epimerase;UDP-N-acetylglucosamine 4-epimerase;UDP-N-acetylglucosamine 4'-epimerase;UDP-N-acetyl-glucosamine 4-epimerase (UDP-N-ACETYLGLUCOSAMINE-4-EPIMERASE-RXN), EC 5.1.3.7
   UDP-N-acetyl-alpha-D-glucosamine ⇌ UDP-N-acetyl-alpha-D-galactosamine  (system)
   Genes: WP_015516548.1

NAD biosynthesis from 2-amino-3-carboxymuconate semialdehyde
1. quinolinate phosphoribosyl transferase (decarboxylating);quinolinate phosphoribosyltransferase (decarboxylating);nicotinate-nucleotide pyrophosphorylase (QUINOPRIBOTRANS-RXN), EC 2.4.2.19
   2 H+ + 5-phospho-alpha-D-ribose 1-diphosphate + quinolinate → CO2 + beta-nicotinate D-ribonucleotide + diphosphate  (system)
   Genes: WP_012741898.1

pyruvate fermentation to ethanol I
1. pyruvate formate-lyase;pyruvate formate lyase (PYRUVFORMLY-RXN), EC 2.3.1.54
   acetyl-CoA + formate ⇌ CoA + pyruvate  (system)
   Genes: WP_012741377.1

sucrose degradation V (sucrose alpha-glucosidase)
1. triose phosphate isomerase;D-glyceraldehyde-3-phosphate aldose-ketose-isomerase;triosephosphate isomerase;triose-phosphate isomerase (TRIOSEPISOMERIZATION-RXN), EC 5.3.1.1
   D-glyceraldehyde 3-phosphate ⇌ glycerone phosphate  (system)
   Genes: WP_012742377.1

Methanobacterium thermoautotrophicum biosynthetic metabolism
1. pyruvate carboxylase (PYRUVATE-CARBOXYLASE-RXN), EC 6.4.1.1
   ATP + hydrogencarbonate + pyruvate → ADP + oxaloacetate + H+ + phosphate  (system)
   Genes: WP_012742472.1

L-arginine degradation VI (arginase 2 pathway)
1. pyrroline-5-carboxylate reductase;PCA reductase (PYRROLINECARBREDUCT-RXN), EC 1.5.1.2
   (S)-1-pyrroline-5-carboxylate + NADH-P-OR-NOP + 2 H+ → NAD(P)+ + L-proline  (system)
   Genes: WP_012742041.1
2. ornithine aminotransferase;ornithine delta-transaminase;ornithine delta-aminotransferase;ornithine-delta-aminotransferase (ORNITHINE-GLU-AMINOTRANSFERASE-RXN), EC 2.6.1.13
   2-oxoglutarate + L-ornithine ⇌ L-glutamate + L-glutamate-5-semialdehyde  (system)
   Genes: WP_012741023.1 or WP_012742453.1

L-ornithine degradation II (Stickland reaction)
1. pyrroline-5-carboxylate reductase;PCA reductase (PYRROLINECARBREDUCT-RXN), EC 1.5.1.2
   (S)-1-pyrroline-5-carboxylate + NADH-P-OR-NOP + 2 H+ → NAD(P)+ + L-proline  (system)
   Genes: WP_012742041.1
2. ornithine aminotransferase;ornithine delta-transaminase;ornithine delta-aminotransferase;ornithine-delta-aminotransferase (ORNITHINE-GLU-AMINOTRANSFERASE-RXN), EC 2.6.1.13
   2-oxoglutarate + L-ornithine ⇌ L-glutamate + L-glutamate-5-semialdehyde  (system)
   Genes: WP_012741023.1 or WP_012742453.1

4-amino-2-methyl-5-diphosphomethylpyrimidine biosynthesis
1. phosphomethylpyrimidine synthase (PYRIMSYN1-RXN), EC 4.1.99.17
   5-amino-1-(5-phospho-beta-D-ribosyl)imidazole + S-Adenosyl-L-methionine → 4-amino-2-methyl-5-(phosphooxymethyl)pyrimidine + carbon monoxide + 5'-deoxyadenosine + formate + L-methionine + 3 H+  (system)
   Genes: WP_012743351.1
2. 4-amino-2-methyl-5-phosphomethylpyrimidine kinase;HMP-P kinase;4-amino-2-methyl-5-hydroxymethylpyrimidine phosphate kinase;hydroxymethylpyrimidine phosphate (HMP-P) kinase (PYRIMSYN3-RXN), EC 2.7.4.7
   4-amino-2-methyl-5-(phosphooxymethyl)pyrimidine + ATP → ADP + 4-amino-2-methyl-5-(diphosphooxymethyl)pyrimidine  (system)
   Genes: WP_012743353.1

4-amino-2-methyl-5-diphosphomethylpyrimidine biosynthesis (yeast)
1. 4-amino-2-methyl-5-phosphomethylpyrimidine kinase;HMP-P kinase;4-amino-2-methyl-5-hydroxymethylpyrimidine phosphate kinase;hydroxymethylpyrimidine phosphate (HMP-P) kinase (PYRIMSYN3-RXN), EC 2.7.4.7
   4-amino-2-methyl-5-(phosphooxymethyl)pyrimidine + ATP → ADP + 4-amino-2-methyl-5-(diphosphooxymethyl)pyrimidine  (system)
   Genes: WP_012743353.1
2. amidophosphoribosyltransferase;phosphoribosylpyrophosphate amidotransferase (PRPPAMIDOTRANS-RXN), EC 2.4.2.14
   5-phospho-beta-D-ribosylamine + L-glutamate + diphosphate ⇌ L-glutamine + 5-phospho-alpha-D-ribose 1-diphosphate + H2O  (system)
   Genes: WP_012742380.1

hydroxymethylpyrimidine salvage
1. HMP kinase;4-amino-2-methyl-5-hydroxymethylpyrimidine kinase;hydroxymethylpyrimidine (HMP) kinase (OHMETPYRKIN-RXN), EC 2.7.1.49
   ATP + 4-amino-2-methyl-5-pyrimidinemethanol → ADP + 4-amino-2-methyl-5-(phosphooxymethyl)pyrimidine + H+  (system)
   Genes: WP_012743353.1
2. 4-amino-2-methyl-5-phosphomethylpyrimidine kinase;HMP-P kinase;4-amino-2-methyl-5-hydroxymethylpyrimidine phosphate kinase;hydroxymethylpyrimidine phosphate (HMP-P) kinase (PYRIMSYN3-RXN), EC 2.7.4.7
   4-amino-2-methyl-5-(phosphooxymethyl)pyrimidine + ATP → ADP + 4-amino-2-methyl-5-(diphosphooxymethyl)pyrimidine  (system)
   Genes: WP_012743353.1

L-cysteine biosynthesis IX (Trichomonas vaginalis)
1. phosphoserine transaminase;phosphoserine aminotransferase;3-phosphoserine aminotransferase (PSERTRANSAM-RXN), EC 2.6.1.52
   2-oxoglutarate + 3-phospho-L-serine ⇌ 3-phosphooxypyruvate + L-glutamate  (system)
   Genes: WP_041254065.1
2. D-3-phosphoglycerate dehydrogenase (PGLYCDEHYDROG-RXN), EC 1.1.1.95
   3-phospho-D-glycerate + NAD+ ⇌ 3-phosphooxypyruvate + NADH + H+  (system)
   Genes: WP_012742715.1

L-serine biosynthesis I
1. phosphoserine transaminase;phosphoserine aminotransferase;3-phosphoserine aminotransferase (PSERTRANSAM-RXN), EC 2.6.1.52
   2-oxoglutarate + 3-phospho-L-serine ⇌ 3-phosphooxypyruvate + L-glutamate  (system)
   Genes: WP_041254065.1
2. D-3-phosphoglycerate dehydrogenase (PGLYCDEHYDROG-RXN), EC 1.1.1.95
   3-phospho-D-glycerate + NAD+ ⇌ 3-phosphooxypyruvate + NADH + H+  (system)
   Genes: WP_012742715.1

PRPP biosynthesis
1. ribose-phosphate pyrophosphokinase;ribose-phosphate diphosphokinase (PRPPSYN-RXN), EC 2.7.6.1
   ATP + ribose-5-phosphate ⇌ AMP + H+ + 5-phospho-alpha-D-ribose 1-diphosphate  (system)
   Genes: WP_012741355.1

L-threonine biosynthesis
1. threonine synthase (THRESYN-RXN), EC 4.2.3.1
   O-phospho-L-homoserine + H2O → phosphate + L-threonine  (system)
   Genes: WP_012742830.1

L-threonine degradation V
1. L-threonine ammonia-lyase;threonine deaminase;threonine dehydratase;L-threonine deaminase (THREDEHYD-RXN), EC 4.3.1.19
   L-threonine → 2-oxobutanoate + ammonium  (system)
   Genes: WP_015568683.1

propanoyl CoA degradation I
1. propionyl-CoA carboxylase;propionyl CoA carboxylase (PROPIONYL-COA-CARBOXY-RXN), EC 6.4.1.3
   ATP + hydrogencarbonate + propanoyl-CoA ⇌ ADP + (S)-methylmalonyl-CoA + H+ + phosphate  (system)
   Genes: WP_012742468.1

thiamine salvage II
1. hydroxyethylthiazole kinase (THIAZOLSYN3-RXN), EC 2.7.1.50
   ATP + 5-(2-hydroxyethyl)-4-methylthiazole → ADP + H+ + 4-methyl-5-(2-phosphooxyethyl)thiazole  (system)
   Genes: WP_041254169.1
2. TMP diphosphorylase;thiamine-phosphate diphosphorylase;thiamine monophosphate pyrophosphorylase;thiamine phosphate synthase (THI-P-SYN-RXN), EC 2.5.1.3
   4-amino-2-methyl-5-(diphosphooxymethyl)pyrimidine + H+ + 4-methyl-5-(2-phosphooxyethyl)thiazole → diphosphate + thiamine phosphate  (system)
   Genes: WP_012743353.1

thiamine diphosphate biosynthesis IV (eukaryotes)
1. TMP diphosphorylase;thiamine-phosphate diphosphorylase;thiamine monophosphate pyrophosphorylase;thiamine phosphate synthase (THI-P-SYN-RXN), EC 2.5.1.3
   4-amino-2-methyl-5-(diphosphooxymethyl)pyrimidine + H+ + 4-methyl-5-(2-phosphooxyethyl)thiazole → diphosphate + thiamine phosphate  (system)
   Genes: WP_012743353.1

L-phenylalanine biosynthesis III (cytosolic, plants)
1. prephenate dehydratase (PREPHENATEDEHYDRAT-RXN), EC 4.2.1.51
   prephenate + H+ ⇌ CO2 + 3-phenyl-2-oxopropanoate + H2O  (system)
   Genes: WP_012742793.1

UDP-alpha-D-glucose biosynthesis I
1. phosphoglucomutase;alpha-phosphoglucomutase (PHOSPHOGLUCMUT-RXN), EC 5.4.2.2
   alpha-D-glucopyranose 1-phosphate ⇌ D-glucose-6-phosphate  (system)
   Genes: WP_012743433.1

chitin biosynthesis
1. phosphoglucomutase;alpha-phosphoglucomutase (PHOSPHOGLUCMUT-RXN), EC 5.4.2.2
   alpha-D-glucopyranose 1-phosphate ⇌ D-glucose-6-phosphate  (system)
   Genes: WP_012743433.1
2. phosphohexose isomerase;phosphoglucose isomerase;glucose-6-phosphate isomerase;Glucose-6-phosphate isomerase;glucose 6-phosphate isomerase (PGLUCISOM-RXN), EC 5.3.1.9
   D-glucose-6-phosphate ⇌ beta-D-fructofuranose 6-phosphate  (system)
   Genes: WP_041253778.1

glycogen biosynthesis III (from alpha-maltose 1-phosphate)
1. phosphoglucomutase;alpha-phosphoglucomutase (PHOSPHOGLUCMUT-RXN), EC 5.4.2.2
   alpha-D-glucopyranose 1-phosphate ⇌ D-glucose-6-phosphate  (system)
   Genes: WP_012743433.1

glycogen degradation II
1. phosphoglucomutase;alpha-phosphoglucomutase (PHOSPHOGLUCMUT-RXN), EC 5.4.2.2
   alpha-D-glucopyranose 1-phosphate ⇌ D-glucose-6-phosphate  (system)
   Genes: WP_012743433.1

starch degradation III
1. phosphoglucomutase;alpha-phosphoglucomutase (PHOSPHOGLUCMUT-RXN), EC 5.4.2.2
   alpha-D-glucopyranose 1-phosphate ⇌ D-glucose-6-phosphate  (system)
   Genes: WP_012743433.1

starch degradation V
1. phosphoglucomutase;alpha-phosphoglucomutase (PHOSPHOGLUCMUT-RXN), EC 5.4.2.2
   alpha-D-glucopyranose 1-phosphate ⇌ D-glucose-6-phosphate  (system)
   Genes: WP_012743433.1

streptomycin biosynthesis
1. phosphoglucomutase;alpha-phosphoglucomutase (PHOSPHOGLUCMUT-RXN), EC 5.4.2.2
   alpha-D-glucopyranose 1-phosphate ⇌ D-glucose-6-phosphate  (system)
   Genes: WP_012743433.1

assimilatory sulfate reduction II
1. sulfate adenylyltransferase;ATP sulfurylase (SULFATE-ADENYLYLTRANS-RXN), EC 2.7.7.4
   ATP + H+ + sulfate ⇌ adenosine 5'-phosphosulfate + diphosphate  (system)
   Genes: WP_012743293.1 or WP_022292454.1

assimilatory sulfate reduction III
1. sulfate adenylyltransferase;ATP sulfurylase (SULFATE-ADENYLYLTRANS-RXN), EC 2.7.7.4
   ATP + H+ + sulfate ⇌ adenosine 5'-phosphosulfate + diphosphate  (system)
   Genes: WP_012743293.1 or WP_022292454.1

sulfate activation for sulfonation
1. sulfate adenylyltransferase;ATP sulfurylase (SULFATE-ADENYLYLTRANS-RXN), EC 2.7.7.4
   ATP + H+ + sulfate ⇌ adenosine 5'-phosphosulfate + diphosphate  (system)
   Genes: WP_012743293.1 or WP_022292454.1

L-arginine degradation II (AST pathway)
1. succinylornithine transaminase (SUCCORNTRANSAM-RXN), EC 2.6.1.81
   2-oxoglutarate + N2-succinyl-L-ornithine ⇌ N2-succinyl-L-glutamate 5-semialdehyde + L-glutamate  (system)
   Genes: WP_012741023.1 or WP_012742453.1

cardiolipin biosynthesis II
1. CDP-diacylglycerol glycerol-3-phosphate 3-phosphatidyltransferase;phosphatidylglycerophosphate synthase;CDP-diacylglycerol--glycerol-3-phosphate 3-phosphatidyltransferase;phosphatidylglycerolphosphate synthase (PHOSPHAGLYPSYN-RXN), EC 2.7.8.5
   CDP-DAG + sn-glycerol 3-phosphate → CMP + 1-(3-sn-phosphatidyl)-sn-glycerol 3-phosphate + H+  (system)
   Genes: WP_012742518.1

cardiolipin biosynthesis III
1. CDP-diacylglycerol glycerol-3-phosphate 3-phosphatidyltransferase;phosphatidylglycerophosphate synthase;CDP-diacylglycerol--glycerol-3-phosphate 3-phosphatidyltransferase;phosphatidylglycerolphosphate synthase (PHOSPHAGLYPSYN-RXN), EC 2.7.8.5
   CDP-DAG + sn-glycerol 3-phosphate → CMP + 1-(3-sn-phosphatidyl)-sn-glycerol 3-phosphate + H+  (system)
   Genes: WP_012742518.1

phosphatidylglycerol biosynthesis I (plastidic)
1. CDP-diacylglycerol glycerol-3-phosphate 3-phosphatidyltransferase;phosphatidylglycerophosphate synthase;CDP-diacylglycerol--glycerol-3-phosphate 3-phosphatidyltransferase;phosphatidylglycerolphosphate synthase (PHOSPHAGLYPSYN-RXN), EC 2.7.8.5
   CDP-DAG + sn-glycerol 3-phosphate → CMP + 1-(3-sn-phosphatidyl)-sn-glycerol 3-phosphate + H+  (system)
   Genes: WP_012742518.1

phosphatidylglycerol biosynthesis II (non-plastidic)
1. CDP-diacylglycerol glycerol-3-phosphate 3-phosphatidyltransferase;phosphatidylglycerophosphate synthase;CDP-diacylglycerol--glycerol-3-phosphate 3-phosphatidyltransferase;phosphatidylglycerolphosphate synthase (PHOSPHAGLYPSYN-RXN), EC 2.7.8.5
   CDP-DAG + sn-glycerol 3-phosphate → CMP + 1-(3-sn-phosphatidyl)-sn-glycerol 3-phosphate + H+  (system)
   Genes: WP_012742518.1

sulfoacetaldehyde degradation I
1. phosphate acetyltransferase;phosphotransacetylase (PHOSACETYLTRANS-RXN), EC 2.3.1.8
   acetyl-CoA + phosphate ⇌ acetyl phosphate + CoA  (system)
   Genes: WP_012742297.1

sulfolactate degradation II
1. phosphate acetyltransferase;phosphotransacetylase (PHOSACETYLTRANS-RXN), EC 2.3.1.8
   acetyl-CoA + phosphate ⇌ acetyl phosphate + CoA  (system)
   Genes: WP_012742297.1

1,5-anhydrofructose degradation
1. phosphohexose isomerase;phosphoglucose isomerase;glucose-6-phosphate isomerase;Glucose-6-phosphate isomerase;glucose 6-phosphate isomerase (PGLUCISOM-RXN), EC 5.3.1.9
   D-glucose-6-phosphate ⇌ beta-D-fructofuranose 6-phosphate  (system)
   Genes: WP_041253778.1

D-sorbitol biosynthesis I
1. phosphohexose isomerase;phosphoglucose isomerase;glucose-6-phosphate isomerase;Glucose-6-phosphate isomerase;glucose 6-phosphate isomerase (PGLUCISOM-RXN), EC 5.3.1.9
   D-glucose-6-phosphate ⇌ beta-D-fructofuranose 6-phosphate  (system)
   Genes: WP_041253778.1

GDP-mannose biosynthesis
1. phosphohexose isomerase;phosphoglucose isomerase;glucose-6-phosphate isomerase;Glucose-6-phosphate isomerase;glucose 6-phosphate isomerase (PGLUCISOM-RXN), EC 5.3.1.9
   D-glucose-6-phosphate ⇌ beta-D-fructofuranose 6-phosphate  (system)
   Genes: WP_041253778.1

formaldehyde oxidation I
1. phosphohexose isomerase;phosphoglucose isomerase;glucose-6-phosphate isomerase;Glucose-6-phosphate isomerase;glucose 6-phosphate isomerase (PGLUCISOM-RXN), EC 5.3.1.9
   D-glucose-6-phosphate ⇌ beta-D-fructofuranose 6-phosphate  (system)
   Genes: WP_041253778.1

sucrose biosynthesis III
1. phosphohexose isomerase;phosphoglucose isomerase;glucose-6-phosphate isomerase;Glucose-6-phosphate isomerase;glucose 6-phosphate isomerase (PGLUCISOM-RXN), EC 5.3.1.9
   D-glucose-6-phosphate ⇌ beta-D-fructofuranose 6-phosphate  (system)
   Genes: WP_041253778.1

spermidine biosynthesis I
1. spermidine synthase (SPERMIDINESYN-RXN), EC 2.5.1.16
   putrescine + S-adenosyl 3-(methylsulfanyl)propylamine ⇌ S-methyl-5'-thioadenosine + H+ + spermidine  (system)
   Genes: WP_012744095.1

coenzyme A biosynthesis II (eukaryotic)
1. phosphopantothenoylcysteine decarboxylase;4'-phosphopantothenoylcysteine decarboxylase (P-PANTOCYSDECARB-RXN), EC 4.1.1.36
   H+ + (R)-4'-phosphopantothenoyl-L-cysteine → CO2 + 4'-phosphopantetheine  (system)
   Genes: WP_012741715.1
2. 4'-phosphopantetheine adenylyltransferase;pantetheine-phosphate adenylyltransferase;4'-phosphopantotheine adenylyltransferase (PANTEPADENYLYLTRAN-RXN), EC 2.7.7.3
   ATP + 4'-phosphopantetheine + H+ → 3'-dephospho-CoA + diphosphate  (system)
   Genes: WP_012742520.1

D-cycloserine biosynthesis
1. serine acetyltransferase;serine O-acetyltransferase (SERINE-O-ACETTRAN-RXN), EC 2.3.1.30
   acetyl-CoA + L-serine → O-acetyl-L-serine + CoA  (system)
   Genes: WP_012742420.1

L-cysteine biosynthesis VII (from S-sulfo-L-cysteine)
1. serine acetyltransferase;serine O-acetyltransferase (SERINE-O-ACETTRAN-RXN), EC 2.3.1.30
   acetyl-CoA + L-serine → O-acetyl-L-serine + CoA  (system)
   Genes: WP_012742420.1

seleno-amino acid biosynthesis (plants)
1. serine acetyltransferase;serine O-acetyltransferase (SERINE-O-ACETTRAN-RXN), EC 2.3.1.30
   acetyl-CoA + L-serine → O-acetyl-L-serine + CoA  (system)
   Genes: WP_012742420.1

L-arginine degradation I (arginase pathway)
1. ornithine aminotransferase;ornithine delta-transaminase;ornithine delta-aminotransferase;ornithine-delta-aminotransferase (ORNITHINE-GLU-AMINOTRANSFERASE-RXN), EC 2.6.1.13
   2-oxoglutarate + L-ornithine ⇌ L-glutamate + L-glutamate-5-semialdehyde  (system)
   Genes: WP_012741023.1 or WP_012742453.1

tetrapyrrole biosynthesis II (from glycine)
1. porphobilinogen deaminase;hydroxymethylbilane synthase (OHMETHYLBILANESYN-RXN), EC 2.5.1.61
   4 porphobilinogen + H2O → 4 ammonium + preuroporphyrinogen  (system)
   Genes: WP_012741775.1

2'-deoxymugineic acid phytosiderophore biosynthesis
1. methionine adenosyltransferase;S-adenosylmethionine synthetase;S-adenosylmethionine synthase (S-ADENMETSYN-RXN), EC 2.5.1.6
   ATP + L-methionine + H2O → diphosphate + phosphate + S-Adenosyl-L-methionine  (system)
   Genes: WP_012741371.1

L-methionine degradation I (to L-homocysteine)
1. methionine adenosyltransferase;S-adenosylmethionine synthetase;S-adenosylmethionine synthase (S-ADENMETSYN-RXN), EC 2.5.1.6
   ATP + L-methionine + H2O → diphosphate + phosphate + S-Adenosyl-L-methionine  (system)
   Genes: WP_012741371.1

S-adenosyl-L-methionine biosynthesis
1. methionine adenosyltransferase;S-adenosylmethionine synthetase;S-adenosylmethionine synthase (S-ADENMETSYN-RXN), EC 2.5.1.6
   ATP + L-methionine + H2O → diphosphate + phosphate + S-Adenosyl-L-methionine  (system)
   Genes: WP_012741371.1

S-adenosyl-L-methionine cycle II
1. methionine adenosyltransferase;S-adenosylmethionine synthetase;S-adenosylmethionine synthase (S-ADENMETSYN-RXN), EC 2.5.1.6
   ATP + L-methionine + H2O → diphosphate + phosphate + S-Adenosyl-L-methionine  (system)
   Genes: WP_012741371.1

ethylene biosynthesis I (plants)
1. methionine adenosyltransferase;S-adenosylmethionine synthetase;S-adenosylmethionine synthase (S-ADENMETSYN-RXN), EC 2.5.1.6
   ATP + L-methionine + H2O → diphosphate + phosphate + S-Adenosyl-L-methionine  (system)
   Genes: WP_012741371.1

NAD salvage pathway I (PNC VI cycle)
1. nicotinate phosphoribosyltransferase;nicotinate phosphoribosyl transferase (NICOTINATEPRIBOSYLTRANS-RXN), EC 6.3.4.21
   ATP + nicotinate + 5-phospho-alpha-D-ribose 1-diphosphate + H2O → ADP + beta-nicotinate D-ribonucleotide + diphosphate + phosphate  (system)
   Genes: WP_012743231.1 or WP_015516120.1

NAD salvage pathway V (PNC V cycle)
1. nicotinate phosphoribosyltransferase;nicotinate phosphoribosyl transferase (NICOTINATEPRIBOSYLTRANS-RXN), EC 6.3.4.21
   ATP + nicotinate + 5-phospho-alpha-D-ribose 1-diphosphate + H2O → ADP + beta-nicotinate D-ribonucleotide + diphosphate + phosphate  (system)
   Genes: WP_012743231.1 or WP_015516120.1

pyridine nucleotide cycling (plants)
1. nicotinate phosphoribosyltransferase;nicotinate phosphoribosyl transferase (NICOTINATEPRIBOSYLTRANS-RXN), EC 6.3.4.21
   ATP + nicotinate + 5-phospho-alpha-D-ribose 1-diphosphate + H2O → ADP + beta-nicotinate D-ribonucleotide + diphosphate + phosphate  (system)
   Genes: WP_012743231.1 or WP_015516120.1

aliphatic glucosinolate biosynthesis, side chain elongation cycle
1. 2-oxo-6-methylthiohexanoate aminotransferase (RXNQT-4345)
   Amino-Acids-20 + 6-(methylsulfanyl)-2-oxohexanoate ⇌ 2-Oxo-carboxylates + L-dihomomethionine  (system)
   Genes: WP_015517407.1

NAD phosphorylation and dephosphorylation
1. NAD kinase;NAD(+) kinase (NAD-KIN-RXN), EC 2.7.1.23
   ATP + NAD+ → ADP + NADP+ + H+  (system)
   Genes: WP_012743042.1

NAD phosphorylation and transhydrogenation
1. NAD kinase;NAD(+) kinase (NAD-KIN-RXN), EC 2.7.1.23
   ATP + NAD+ → ADP + NADP+ + H+  (system)
   Genes: WP_012743042.1

NAD/NADP-NADH/NADPH mitochondrial interconversion (yeast)
1. NAD kinase;NAD(+) kinase (NAD-KIN-RXN), EC 2.7.1.23
   ATP + NAD+ → ADP + NADP+ + H+  (system)
   Genes: WP_012743042.1

peptidoglycan maturation (meso-diaminopimelate containing)
1. D-alanyl-D-alanine carboxypeptidase;peptidoglycan DD-carboxypeptidase (RXN-16649), EC 3.4.16.4
   CPD-17927 + H2O → CPD-17926 + D-alanine  (system)
   Genes: WP_012742579.1

S-methyl-5'-thioadenosine degradation I
1. 5'-methylthioadenosine nucleosidase;MTA nucleosidase (METHYLTHIOADENOSINE-NUCLEOSIDASE-RXN), EC 3.2.2.16
   S-methyl-5'-thioadenosine + H2O → adenine + 5-(methylsulfanyl)-alpha-D-ribose  (system)
   Genes: WP_012743421.1

S-methyl-5'-thioadenosine degradation IV
1. 5'-methylthioadenosine nucleosidase;MTA nucleosidase (METHYLTHIOADENOSINE-NUCLEOSIDASE-RXN), EC 3.2.2.16
   S-methyl-5'-thioadenosine + H2O → adenine + 5-(methylsulfanyl)-alpha-D-ribose  (system)
   Genes: WP_012743421.1

formaldehyde oxidation VII (THF pathway)
1. NADP-dependent methylene tetrahydrofolate dehydrogenase;NADP+-dependent methylenetetrahydrofolate dehydrogenase;NADP-dependent methylenetetrahydrofolate dehydrogenase;5,10-methylenetetrahydrofolate:NADP+ oxidoreductase (METHYLENETHFDEHYDROG-NADP-RXN), EC 1.5.1.5
   (-)CH2H4folate + NADP+ ⇌ 5-10-METHENYL-THF-GLU-N + NADPH  (system)
   Genes: WP_012742796.1
2. methenyl tetrahydrofolate cyclohydrolase;methenyltetrahydrofolate cyclohydrolase;5,10-methenyltetrahydrofolate 5-hydrolase (decyclizing);5,10-methenyl-tetrahydropteroyl-[gamma-Glu] 5-hydrolase (decyclizing) (METHENYLTHFCYCLOHYDRO-RXN), EC 3.5.4.9
   5-10-METHENYL-THF-GLU-N + H2O ⇌ FORMYL-THF-GLU-N + H+  (system)
   Genes: WP_012742796.1

L-histidine degradation III
1. methenyl tetrahydrofolate cyclohydrolase;methenyltetrahydrofolate cyclohydrolase;5,10-methenyltetrahydrofolate 5-hydrolase (decyclizing);5,10-methenyl-tetrahydropteroyl-[gamma-Glu] 5-hydrolase (decyclizing) (METHENYLTHFCYCLOHYDRO-RXN), EC 3.5.4.9
   5-10-METHENYL-THF-GLU-N + H2O ⇌ FORMYL-THF-GLU-N + H+  (system)
   Genes: WP_012742796.1

3-hydroxy-L-homotyrosine biosynthesis
1. 2-(4-hydroxybenzyl)-malate synthase (RXN-16493)
   acetyl-CoA + 3-(4-hydroxyphenyl)pyruvate + H2O → CoA + 2-(4-hydroxybenzyl)-malate + H+  (system)
   Genes: WP_012743160.1
   Evidence: PMID 22998630

C4 photosynthetic carbon assimilation cycle, NADP-ME type
1. malate dehydrogenase (oxaloacetate-decarboxylating) (NADP+) (MALIC-NADP-RXN), EC 1.1.1.40
   (S)-malate + NADP+ → CO2 + NADPH + pyruvate  (system)
   Genes: WP_012742336.1